Reactions with no subsystem in Saccharomyces cerevisiae S288C (part 3 of 12)
Subsystem of yeast_7.6_KEGG-gene2 (Jimmy-INL/cell_cycle-metabolism_model_yeast), a genome-scale metabolic model of Saccharomyces cerevisiae S288C. It holds 2251 reactions and 700 genes.

494. 3-hydroxyacyl-thioester dehydratase (trans-oct-2-enoyl-ACP)
   3-hydroxyoctanoyl-ACP ⇌ H2O + trans-oct-2-enoyl-ACP  (mitochondrion)
   Genes: HTD2

495. enoyl-ACP reductase (octanoyl-ACP)
   H+ + NADPH + trans-oct-2-enoyl-ACP → NADP(+) + octanoyl-ACP  (mitochondrion)
   Genes: ETR1

496. 3-oxoacyl-ACP reductase (3-hydroxybutanoyl-ACP)
   H+ + NADPH + acetoacetyl-ACP → NADP(+) + 3-hydroxybutanoyl-ACP  (mitochondrion)
   Genes: OAR1

497. 3-hydroxyacyl-thioester dehydratase (trans-but-2-enoyl-ACP)
   3-hydroxybutanoyl-ACP ⇌ H2O + trans-but-2-enoyl-ACP  (mitochondrion)
   Genes: HTD2

498. enoyl-ACP reductase (butanoyl-ACP)
   H+ + NADPH + trans-but-2-enoyl-ACP → NADP(+) + butanoyl-ACP  (mitochondrion)
   Genes: ETR1

499. Aspartyl-tRNA synthetase
   ATP + L-aspartate + tRNA(Asp), mitchondrial → AMP + Asp-tRNA(Asp) + diphosphate  (mitochondrion)
   Genes: MSD1

500. 3',5'-cyclic-nucleotide phosphodiesterase
   3',5'-cyclic dAMP + H2O → dAMP + H+  (cytoplasm)
   Genes: PDE2

501. 5'-nucleotidase (dAMP)
   dAMP + H2O → 2'-deoxyadenosine + phosphate  (cytoplasm)

502. deoxyadenosine deaminase
   2'-deoxyadenosine + H+ + H2O → 2'-deoxyinosine + ammonium  (cytoplasm)
   Genes: AAH1

503. 3',5'-cyclic-nucleotide phosphodiesterase
   3',5'-cyclic IMP + H2O → H+ + IMP  (cytoplasm)
   Genes: PDE2

504. 3',5'-cyclic-nucleotide phosphodiesterase
   3',5'-cyclic GMP + H2O → GMP + H+  (cytoplasm)
   Genes: PDE2

505. 3',5'-cyclic-nucleotide phosphodiesterase
   3',5'-cyclic CMP + H2O → CMP + H+  (cytoplasm)
   Genes: PDE2

506. 3-hexaprenyl-4,5-dihydroxybenzoate hydroxylase
   3-hexaprenyl-4-hydroxybenzoic acid + 0.5 oxygen → 3-hexaprenyl-4,5-dihydroxybenzoic acid  (cytoplasm)

507. 3-isopropylmalate dehydratase
   (2R,3S)-3-isopropylmalate ⇌ 2-isopropylmaleic acid + H2O  (cytoplasm)
   Genes: LEU1

508. 3-isopropylmalate dehydrogenase
   (2R,3S)-3-isopropylmalate + NAD → (2S)-2-isopropyl-3-oxosuccinate + H+ + NADH  (cytoplasm)
   Genes: LEU2

509. 2-oxo-4-methyl-3-carboxypentanoate decarboxylation
   (2S)-2-isopropyl-3-oxosuccinate + H+ → 4-methyl-2-oxopentanoate + CO2  (cytoplasm)
   Genes: BAT2

510. 4-hydroxy-L-threonine synthase
   4-(phosphonooxy)-L-threonine + H2O → 4-hydroxy-L-threonine + phosphate  (cytoplasm)
   Genes: THR4

511. 4-hydroxybenzoate formation
   4-hydroxybenzoyl-CoA + H2O → 4-hydroxybenzoate + CoA + H+  (mitochondrion)

512. hydroxybenzoate octaprenyltransferase
   4-hydroxybenzoate + hexaprenyl diphosphate → 3-hexaprenyl-4-hydroxybenzoic acid + diphosphate  (mitochondrion)
   Genes: COQ2

513. 4PP-IP5 depyrophosphorylation to IP6
   4-diphospho-1D-myo-inositol pentakisphosphate + H2O ⇌ 2 H+ + myo-inositol hexakisphosphate + phosphate  (cytoplasm)
   Genes: VIP1 or DDP1

514. 5-diphosphoinositol-1,2,3,4,6-pentakisphosphate synthase
   ATP + H+ + myo-inositol hexakisphosphate → 5-diphospho-1D-myo-inositol pentakisphosphate + ADP  (cytoplasm)
   Genes: KCS1

515. 5-diphosphoinositol-1,2,3,4,6-pentakisphosphate diphosphohydrolase
   5-diphospho-1D-myo-inositol pentakisphosphate + H2O → 2 H+ + myo-inositol hexakisphosphate + phosphate  (cytoplasm)
   Genes: DDP1

516. 6PP-IP5 depyrophosphorylation to IP6
   6-diphospho-1D-myo-inositol pentakisphosphate + H2O ⇌ 2 H+ + myo-inositol hexakisphosphate + phosphate  (cytoplasm)
   Genes: VIP1 or DDP1

517. 5PP-IP5 pyrophosphorylation to 4,5-PP2-IP4
   5-diphospho-1D-myo-inositol pentakisphosphate + 2 H+ + phosphate ⇌ 4,5-bis(diphospho)-1D-myo-inositol tetrakisphosphate + H2O  (cytoplasm)
   Genes: VIP1

518. 5PP-IP5 pyrophosphorylation to 5,6-PP2-IP4
   5-diphospho-1D-myo-inositol pentakisphosphate + 2 H+ + phosphate ⇌ 5,6-bis(diphospho)-1D-myo-inositol tetrakisphosphate + H2O  (cytoplasm)
   Genes: VIP1

519. diphosphoinositol-1,3,4,6-tetrakisphosphate diphosphohydrolase
   5,6-bis(diphospho)-1D-myo-inositol tetrakisphosphate + 3 H2O → 6 H+ + myo-inositol 1,3,4,5,6-pentakisphosphate + 3 phosphate  (cytoplasm)
   Genes: DDP1

520. diphosphoinositol-1,3,4,6-tetrakisphosphate synthase
   ATP + 5 H+ + myo-inositol 1,3,4,5,6-pentakisphosphate + 2 phosphate → 5,6-bis(diphospho)-1D-myo-inositol tetrakisphosphate + ADP + 2 H2O  (cytoplasm)
   Genes: KCS1

521. 4PP-IP5 pyrophosphorylation to 4,5-PP2-IP4
   4-diphospho-1D-myo-inositol pentakisphosphate + ATP + 2 H+ → 4,5-bis(diphospho)-1D-myo-inositol tetrakisphosphate + ADP + H2O  (cytoplasm)
   Genes: KCS1

522. 5'-nucleotidase (CMP)
   CMP + H2O → cytidine + phosphate  (cytoplasm)
   Genes: PHM8 or SDT1

523. cytidine deaminase
   cytidine + H+ + H2O → ammonium + uridine  (cytoplasm)
   Genes: CDD1

524. cytidine kinase (GTP)
   cytidine + GTP → CMP + GDP + H+  (cytoplasm)
   Genes: URK1

525. 5-formethyltetrahydrofolate cyclo-ligase
   5-formyltetrahydrofolic acid + ATP → 5,10-methenyl-THF + ADP + phosphate  (cytoplasm)
   Genes: FAU1

526. 6PP-IP5 pyrophosphorylation to 5,6-PP2-IP4
   6-diphospho-1D-myo-inositol pentakisphosphate + ATP + 2 H+ → 5,6-bis(diphospho)-1D-myo-inositol tetrakisphosphate + ADP + H2O  (cytoplasm)
   Genes: KCS1

527. acetyl-CoA synthetase nuclear
   acetate + ATP + CoA → acetyl-CoA + AMP + diphosphate  (nucleus)
   Genes: ACS2

528. homocitrate synthase
   2-oxoglutarate + acetyl-CoA + H2O → CoA + H+ + homocitrate  (nucleus)
   Genes: LYS21 or LYS20

529. acid phosphatase (secreted)
   FMN + H2O → phosphate + riboflavin  (extracellular)
   Genes: PHO11 or PHO5

530. acyl carrier protein synthase
   CoA + H2O → adenosine 3',5'-bismonophosphate + 2 H+ + pantetheine 4'-phosphate  (mitochondrion)
   Genes: PPT2

531. panthetheine-phosphate adenylyltransferase
   ATP + H+ + pantetheine 4'-phosphate → 3'-dephospho-CoA + diphosphate  (mitochondrion)

532. dephospho-CoA kinase
   3'-dephospho-CoA + ATP → ADP + CoA + H+  (mitochondrion)
   Genes: CAB5

533. acyl-CoA oxidase (hexacosanoyl-CoA)
   hexacosanoyl-CoA + oxygen → hydrogen peroxide + trans-hexacos-2-enoyl-CoA  (peroxisome)
   Genes: POX1

534. 2-enoyl-CoA hydratase (3-hydroxyhexacosanoyl-CoA)
   H2O + trans-hexacos-2-enoyl-CoA → (S)-3-hydroxyhexacosanoyl-CoA  (peroxisome)
   Genes: FOX2

535. 3-hydroxyacyl-CoA dehydrogenase (3-oxohexacosanoyl-CoA)
   (S)-3-hydroxyhexacosanoyl-CoA + NAD → 3-oxohexacosanoyl-CoA + H+ + NADH  (peroxisome)
   Genes: FOX2

536. acetyl-CoA C-acyltransferase (tetracosanoyl-CoA)
   3-oxohexacosanoyl-CoA + CoA → acetyl-CoA + tetracosanoyl-CoA  (peroxisome)
   Genes: POT1

537. carnitine O-acetyltransferase
   (R)-carnitine + acetyl-CoA → CoA + O-acetylcarnitine  (peroxisome)
   Genes: CAT2

538. citrate synthase, peroxisomal
   acetyl-CoA + H2O + oxaloacetate → citrate + CoA + H+  (peroxisome)
   Genes: CIT2

539. malate synthase
   acetyl-CoA + glyoxylate + H2O → (S)-malate + CoA + H+  (peroxisome)
   Genes: MLS1

540. malate dehydrogenase, peroxisomal
   (S)-malate + NAD ⇌ H+ + NADH + oxaloacetate  (peroxisome)
   Genes: MDH3

541. aspartate transaminase
   2-oxoglutarate + L-aspartate ⇌ L-glutamate + oxaloacetate  (peroxisome)
   Genes: AAT2

542. tyrosine transaminase
   3-(4-hydroxyphenyl)pyruvate + L-glutamate → 2-oxoglutarate + L-tyrosine  (peroxisome)
   Genes: AAT2

543. L-erythro-4-hydroxyglutamate:2-oxoglutarate aminotransferase
   2-oxoglutarate + erythro-4-hydroxy-L-glutamic acid → 4-hydroxy-2-oxoglutarate + L-glutamate  (peroxisome)
   Genes: AAT2

544. acyl-CoA oxidase (tetracosanoyl-CoA)
   oxygen + tetracosanoyl-CoA → hydrogen peroxide + trans-tetracos-2-enoyl-CoA  (peroxisome)
   Genes: POX1

545. 2-enoyl-CoA hydratase (3-hydroxytetracosanoyl-CoA)
   H2O + trans-tetracos-2-enoyl-CoA → (R)-3-hydroxytetracosanoyl-CoA  (peroxisome)
   Genes: FOX2

546. 3-hydroxyacyl-CoA dehydrogenase (3-oxotetracosanoyl-CoA)
   NAD + (R)-3-hydroxytetracosanoyl-CoA → H+ + NADH + 3-oxotetracosanoyl-CoA  (peroxisome)
   Genes: FOX2

547. acetyl-CoA C-acyltransferase (docosanoyl-CoA)
   CoA + 3-oxotetracosanoyl-CoA → acetyl-CoA + docosanoyl-CoA  (peroxisome)
   Genes: POT1

548. acyl-CoA oxidase (docosanoyl-CoA)
   oxygen + docosanoyl-CoA → hydrogen peroxide + trans-docos-2-enoyl-CoA  (peroxisome)
   Genes: POX1

549. 2-enoyl-CoA hydratase (3-hydroxydocosanoyl-CoA)
   H2O + trans-docos-2-enoyl-CoA → (R)-3-hydroxydocosanoyl-CoA  (peroxisome)
   Genes: FOX2

550. 3-hydroxyacyl-CoA dehydrogenase (3-oxodocosanoyl-CoA)
   NAD + (R)-3-hydroxydocosanoyl-CoA → H+ + NADH + 3-oxodocosanoyl-CoA  (peroxisome)
   Genes: FOX2

551. acetyl-CoA C-acyltransferase (icosanoyl-CoA)
   CoA + 3-oxodocosanoyl-CoA → acetyl-CoA + icosanoyl-CoA  (peroxisome)
   Genes: POT1

552. acyl-CoA oxidase (icosanoyl-CoA)
   oxygen + icosanoyl-CoA → hydrogen peroxide + trans-icos-2-enoyl-CoA  (peroxisome)
   Genes: POX1

553. 2-enoyl-CoA hydratase (3-hydroxyicosanoyl-CoA)
   H2O + trans-icos-2-enoyl-CoA → (R)-3-hydroxyicosanoyl-CoA  (peroxisome)
   Genes: FOX2

554. 3-hydroxyacyl-CoA dehydrogenase (3-oxoicosanoyl-CoA)
   NAD + (R)-3-hydroxyicosanoyl-CoA → H+ + NADH + 3-oxoicosanoyl-CoA  (peroxisome)
   Genes: FOX2

555. acetyl-CoA C-acyltransferase (stearoyl-CoA)
   CoA + 3-oxoicosanoyl-CoA → acetyl-CoA + stearoyl-CoA  (peroxisome)
   Genes: POT1

556. acyl-CoA oxidase (octadecanoyl-CoA)
   oxygen + stearoyl-CoA → hydrogen peroxide + trans-octadec-2-enoyl-CoA  (peroxisome)
   Genes: POX1

557. 2-enoyl-CoA hydratase (3-hydroxyoctadecanoyl-CoA)
   H2O + trans-octadec-2-enoyl-CoA → 3-hydroxyoctadecanoyl-CoA  (peroxisome)
   Genes: FOX2

558. 3-hydroxyacyl-CoA dehydrogenase (3-oxooctadecanoyl-CoA)
   3-hydroxyoctadecanoyl-CoA + NAD → 3-oxooctadecanoyl-CoA + H+ + NADH  (peroxisome)
   Genes: FOX2

559. acetyl-CoA C-acyltransferase (palmitoyl-CoA)
   3-oxooctadecanoyl-CoA + CoA → acetyl-CoA + palmitoyl-CoA  (peroxisome)
   Genes: POT1

560. acyl-CoA oxidase (hexadecanoyl-CoA)
   oxygen + palmitoyl-CoA → hexadec-2-enoyl-CoA + hydrogen peroxide  (peroxisome)
   Genes: POX1

561. 2-enoyl-CoA hydratase (3-hydroxyhexadecanoyl-CoA)
   H2O + hexadec-2-enoyl-CoA → (S)-3-hydroxypalmitoyl-CoA  (peroxisome)
   Genes: FOX2

562. 3-hydroxyacyl-CoA dehydrogenase (3-oxohexadecanoyl-CoA)
   (S)-3-hydroxypalmitoyl-CoA + NAD → 3-oxopalmitoyl-CoA + H+ + NADH  (peroxisome)
   Genes: FOX2

563. acetyl-CoA C-acyltransferase (myristoyl-CoA)
   3-oxopalmitoyl-CoA + CoA → acetyl-CoA + myristoyl-CoA  (peroxisome)
   Genes: POT1

564. acyl-CoA oxidase (tetradecanoyl-CoA)
   myristoyl-CoA + oxygen → hydrogen peroxide + trans-tetradec-2-enoyl-CoA  (peroxisome)
   Genes: POX1

565. 2-enoyl-CoA hydratase (3-hydroxytetradecanoyl-CoA)
   H2O + trans-tetradec-2-enoyl-CoA → (S)-3-hydroxytetradecanoyl-CoA  (peroxisome)
   Genes: FOX2

566. 3-hydroxyacyl-CoA dehydrogenase (3-oxotetradecanoyl-CoA)
   (S)-3-hydroxytetradecanoyl-CoA + NAD → 3-oxotetradecanoyl-CoA + H+ + NADH  (peroxisome)
   Genes: FOX2

567. acetyl-CoA C-acyltransferase (lauroyl-CoA)
   3-oxotetradecanoyl-CoA + CoA → acetyl-CoA + lauroyl-CoA  (peroxisome)
   Genes: POT1

568. acyl-CoA oxidase (dodecanoyl-CoA)
   lauroyl-CoA + oxygen → hydrogen peroxide + trans-dodec-2-enoyl-CoA  (peroxisome)
   Genes: POX1

569. 2-enoyl-CoA hydratase (3-hydroxydodecanoyl-CoA)
   H2O + trans-dodec-2-enoyl-CoA → (R)-3-hydroxylauroyl-CoA  (peroxisome)
   Genes: FOX2

570. 3-hydroxyacyl-CoA dehydrogenase (3-oxododecanoyl-CoA)
   (R)-3-hydroxylauroyl-CoA + NAD → 3-oxolauroyl-CoA + H+ + NADH  (peroxisome)
   Genes: FOX2

571. acetyl-CoA C-acyltransferase (decanoyl-CoA)
   3-oxolauroyl-CoA + CoA → acetyl-CoA + decanoyl-CoA  (peroxisome)
   Genes: POT1

572. acyl-CoA oxidase (decanoyl-CoA)
   decanoyl-CoA + oxygen → hydrogen peroxide + trans-dec-2-enoyl-CoA  (peroxisome)
   Genes: POX1

573. 2-enoyl-CoA hydratase (3-hydroxydecanoyl-CoA)
   H2O + trans-dec-2-enoyl-CoA → (R)-3-hydroxydecanoyl-CoA  (peroxisome)
   Genes: FOX2

574. 3-hydroxyacyl-CoA dehydrogenase (3-oxodecanoyl-CoA)
   (R)-3-hydroxydecanoyl-CoA + NAD → 3-oxodecanoyl-CoA + H+ + NADH  (peroxisome)
   Genes: FOX2

575. acetyl-CoA C-acyltransferase (octanoyl-CoA)
   3-oxodecanoyl-CoA + CoA → acetyl-CoA + octanoyl-CoA  (peroxisome)
   Genes: POT1

576. fatty-acid--CoA ligase (octanoate)
   ATP + CoA + octanoate ⇌ AMP + diphosphate + octanoyl-CoA  (peroxisome)
   Genes: FAA2

577. peroxisomal acyl-CoA thioesterase
   H2O + octanoyl-CoA → CoA + H+ + octanoate  (peroxisome)
   Genes: TES1

578. acyl-CoA oxidase (octanoyl-CoA)
   octanoyl-CoA + oxygen → hydrogen peroxide + trans-oct-2-enoyl-CoA  (peroxisome)
   Genes: POX1

579. 2-enoyl-CoA hydratase (3-hydroxyoctanoyl-CoA)
   H2O + trans-oct-2-enoyl-CoA → (R)-3-hydroxyoctanoyl-CoA  (peroxisome)
   Genes: FOX2

580. 3-hydroxyacyl-CoA dehydrogenase (3-oxooctanoyl-CoA)
   NAD + (R)-3-hydroxyoctanoyl-CoA → H+ + NADH + 3-oxooctanoyl-CoA  (peroxisome)
   Genes: FOX2

581. acetyl-CoA C-acyltransferase (hexanoyl-CoA)
   CoA + 3-oxooctanoyl-CoA → acetyl-CoA + hexanoyl-CoA  (peroxisome)
   Genes: POT1

582. peroxisomal acyl-CoA thioesterase (6:0)
   H2O + hexanoyl-CoA → CoA + H+ + hexanoate  (peroxisome)
   Genes: TES1

583. acyl-CoA oxidase (hexanoyl-CoA)
   oxygen + hexanoyl-CoA → hydrogen peroxide + trans-hex-2-enoyl-CoA  (peroxisome)
   Genes: POX1

584. 2-enoyl-CoA hydratase (3-hydroxyhexanoyl-CoA)
   H2O + trans-hex-2-enoyl-CoA → (R)-3-hydroxyhexanoyl-CoA  (peroxisome)
   Genes: FOX2

585. 3-hydroxyacyl-CoA dehydrogenase (3-oxohexanoyl-CoA)
   NAD + (R)-3-hydroxyhexanoyl-CoA → H+ + NADH + 3-oxohexanoyl-CoA  (peroxisome)
   Genes: FOX2

586. acetyl-CoA C-acyltransferase (butanoyl-CoA)
   CoA + 3-oxohexanoyl-CoA → acetyl-CoA + butanoyl-CoA  (peroxisome)
   Genes: POT1

587. peroxisomal acyl-CoA thioesterase (4:0)
   H2O + butanoyl-CoA → CoA + H+ + butyrate  (peroxisome)
   Genes: TES1

588. acyl-CoA oxidase (butanoyl-CoA)
   oxygen + butanoyl-CoA → hydrogen peroxide + trans-but-2-enoyl-CoA  (peroxisome)
   Genes: POX1

589. 2-enoyl-CoA hydratase (3-hydroxybutanoyl-CoA)
   H2O + trans-but-2-enoyl-CoA → (R)-3-hydroxybutanoyl-CoA  (peroxisome)
   Genes: FOX2

590. 3-hydroxyacyl-CoA dehydrogenase (3-oxobutanoyl-CoA)
   NAD + (R)-3-hydroxybutanoyl-CoA → H+ + NADH + acetoacetyl-CoA  (peroxisome)
   Genes: FOX2

591. acetyl-CoA C-acyltransferase (acetyl-CoA)
   CoA + acetoacetyl-CoA → 2 acetyl-CoA  (peroxisome)
   Genes: POT1

592. fatty-acid--CoA ligase (decanoate)
   ATP + CoA + decanoate ⇌ AMP + decanoyl-CoA + diphosphate  (peroxisome)
   Genes: FAA2

593. peroxisomal acyl-CoA thioesterase
   decanoyl-CoA + H2O → CoA + decanoate + H+  (peroxisome)
   Genes: TES1

594. fatty-acid--CoA ligase (dodecanoate)
   ATP + CoA + laurate ⇌ AMP + diphosphate + lauroyl-CoA  (peroxisome)
   Genes: FAA2

595. peroxisomal acyl-CoA thioesterase
   H2O + lauroyl-CoA → CoA + H+ + laurate  (peroxisome)
   Genes: TES1

596. fatty-acid--CoA ligase (tetradecanoate)
   ATP + CoA + myristate ⇌ AMP + diphosphate + myristoyl-CoA  (peroxisome)
   Genes: FAA2

597. peroxisomal acyl-CoA thioesterase
   H2O + myristoyl-CoA → CoA + H+ + myristate  (peroxisome)
   Genes: TES1

598. fatty-acid--CoA ligase (hexadecanoate)
   ATP + CoA + palmitate ⇌ AMP + diphosphate + palmitoyl-CoA  (peroxisome)
   Genes: FAA2

599. peroxisomal acyl-CoA thioesterase
   H2O + palmitoyl-CoA → CoA + H+ + palmitate  (peroxisome)
   Genes: TES1

600. peroxisomal acyl-CoA thioesterase
   H2O + stearoyl-CoA → CoA + H+ + stearate  (peroxisome)
   Genes: TES1

601. fatty-acid--CoA ligase (octadecanoate), peroxisome
   ATP + CoA + stearate ⇌ AMP + diphosphate + stearoyl-CoA  (peroxisome)
   Genes: FAA2

602. adenosine monophosphate deaminase
   AMP + H+ + H2O → ammonium + IMP  (cytoplasm)
   Genes: AMD1

603. adenylate cyclase
   ATP → 3',5'-cyclic AMP + diphosphate  (cytoplasm)
   Genes: CYR1

604. 3',5'-cyclic-nucleotide phosphodiesterase
   3',5'-cyclic AMP + H2O → AMP + H+  (cytoplasm)
   Genes: PDE1 or PDE2

605. adenylate kinase
   AMP + ATP → 2 ADP  (cytoplasm)
   Genes: ADK1

606. adenylate kinase
   AMP + ATP → 2 ADP  (mitochondrion)
   Genes: ADK2

607. adenylate kinase (GTP)
   AMP + GTP ⇌ ADP + GDP  (mitochondrion)
   Genes: ADK2

608. ADP-ribose 2,3-cyclic phosphodiesterase
   2',3'-cyclic AMP + H+ + H2O → adenosine 2'-phosphate  (cytoplasm)
   Genes: CPD1

609. mitochondrial alcohol dehydrogenase
   acetaldehyde + H+ + NADH → ethanol + NAD  (mitochondrion)
   Genes: ADH4 or ADH3

610. aldehyde dehydrogenase (2-methylbutanol, NAD)
   2-methylbutanal + H+ + NADH → 2-methylbutanol + NAD  (mitochondrion)
   Genes: ADH4 or ADH3

611. aldehyde dehydrogenase (2-phenylethanol, NAD)
   H+ + NADH + phenylacetaldehyde → 2-phenylethanol + NAD  (mitochondrion)
   Genes: ADH4 or ADH3

612. aldehyde dehydrogenase (acetylaldehyde, NAD)
   acetaldehyde + H2O + NAD → acetate + 2 H+ + NADH  (mitochondrion)
   Genes: ALD4

613. aldehyde dehydrogenase (indole-3-acetaldehyde, NAD)
   H2O + indol-3-ylacetaldehyde + NAD → 2 H+ + indole-3-acetate + NADH  (mitochondrion)
   Genes: ALD4

614. aldehyde dehydrogenase (isoamyl alcohol, NAD)
   3-methylbutanal + H+ + NADH → isoamylol + NAD  (mitochondrion)
   Genes: ADH4 or ADH3

615. aldehyde dehydrogenase (isobutyl alcohol, NAD)
   H+ + isobutyraldehyde + NADH → isobutanol + NAD  (mitochondrion)
   Genes: ADH4 or ADH3

616. aldehyde dehydrogenase (tryptophol, NAD)
   H+ + indol-3-ylacetaldehyde + NADH → NAD + tryptophol  (mitochondrion)
   Genes: ADH4 or ADH3

617. allantoinase, reaction
   allantoin + H2O ⇌ allantoate + H+  (cytoplasm)
   Genes: DAL1

618. alpha 1,2-mannosyltransferase
   beta-D-mannosyldiacetylchitobiosyldiphosphodolichol + GDP-alpha-D-mannose → alpha-D-mannosyl-beta-D-mannosyldiacetylchitobiosyldiphosphodolichol + GDP + H+  (Golgi)
   Genes: KTR4 or KTR3 or KRE2 or YUR1 or KTR2 or KTR5 or KTR1 or KTR6

619. alpha,alpha-trehalase
   H2O + trehalose → 2 D-glucose  (vacuole)
   Genes: ATH1

620. alpha-glucosidase
   H2O + maltose → 2 D-glucose  (cytoplasm)
   Genes: MAL32 or IMA1 or MAL12 or IMA3 or IMA5 or IMA4

621. hexokinase (D-glucose:ATP)
   ATP + D-glucose → ADP + D-glucose 6-phosphate + H+  (cytoplasm)
   Genes: GLK1 or HXK1 or HXK2

622. alpha,alpha-trehalose-phosphate synthase (UDP-forming)
   D-glucose 6-phosphate + UDP-D-glucose → alpha,alpha-trehalose 6-phosphate + H+ + UDP  (cytoplasm)
   Genes: (TPS1 and TPS2 and TSL1) or (TPS1 and TPS2 and TPS3)

623. trehalose-phosphatase
   alpha,alpha-trehalose 6-phosphate + H2O → phosphate + trehalose  (cytoplasm)
   Genes: (TPS1 and TPS2 and TSL1) or (TPS1 and TPS2 and TPS3)

624. alpha,alpha-trehalase
   H2O + trehalose → 2 D-glucose  (cytoplasm)
   Genes: NTH1

625. myo-inositol-1-phosphate synthase
   D-glucose 6-phosphate → 1D-myo-inositol 1-phosphate  (cytoplasm)
   Genes: INO1

626. myo-inositol 1-phosphatase
   1D-myo-inositol 1-phosphate + H2O → myo-inositol + phosphate  (cytoplasm)
   Genes: INM2 or INM1

627. phosphoglucomutase
   D-glucose 6-phosphate ⇌ D-glucose 1-phosphate  (cytoplasm)
   Genes: PGM1 or PGM2

628. UDPglucose--hexose-1-phosphate uridylyltransferase
   alpha-D-galactose 1-phosphate + UDP-D-glucose ⇌ D-glucose 1-phosphate + UDP-D-galactose  (cytoplasm)
   Genes: GAL7

629. UTP-glucose-1-phosphate uridylyltransferase
   D-glucose 1-phosphate + H+ + UTP ⇌ diphosphate + UDP-D-glucose  (cytoplasm)
   Genes: UGP1

630. glycogen (starch) synthase
   H2O + UDP-D-glucose → glycogen + H+ + UDP  (cytoplasm)
   Genes: (GSY1 and GLG2) or (GSY1 and GLG1) or (GLG2 and GSY2) or (GLG1 and GSY2)

631. glucan 1,4-alpha-glucosidase
   glycogen + H2O → D-glucose  (cytoplasm)
   Genes: GDB1

632. glycogen phosphorylase
   glycogen + phosphate → D-glucose 1-phosphate  (cytoplasm)
   Genes: GPH1

633. UDP-glucose:ergosterol glucosyltransferase
   ergosterol + UDP-D-glucose → ergosterol 3-beta-D-glucoside + H+ + UDP  (cytoplasm)
   Genes: ATG26

634. UDPglucose 4-epimerase
   UDP-D-glucose ⇌ UDP-D-galactose  (cytoplasm)
   Genes: GAL10

635. amidase
   4-guanidinobutanamide + H2O → 4-guanidinobutanoic acid + ammonium  (cytoplasm)
   Genes: HER2

636. Aminobutyraldehyde dehydrogenase
   4-aminobutanal + H2O + NAD → gamma-aminobutyrate + 2 H+ + NADH  (mitochondrion)
   Genes: ALD4

637. arabinose reductase
   H+ + L-arabinose + NADPH → L-arabinitol + NADP(+)  (cytoplasm)
   Genes: GRE3

638. arginyl-tRNA synthetase
   ATP + L-arginine + tRNA(Arg), mitchondrial → AMP + Arg-tRNA(Arg) + diphosphate  (mitochondrion)
   Genes: MSR1

639. asparaginyl-tRNA synthetase, miotchondrial
   ATP + L-asparagine + tRNA(Asn), mitchondrial → AMP + Asn-tRNA(Asn) + diphosphate  (mitochondrion)
   Genes: SLM5

640. ATP adenylyltransferase
   ADP + ATP + H+ → P(1),P(4)-bis(5'-adenosyl) tetraphosphate + phosphate  (cytoplasm)
   Genes: APA2

641. Ap4A hydrolase
   H2O + P(1),P(4)-bis(5'-adenosyl) tetraphosphate ⇌ 2 ADP + 2 H+  (cytoplasm)
   Genes: HNT2

642. ATP adenylyltransferase
   ADP + GTP + H+ → P1-(5'-adenosyl),P4-(5'-guanosyl) tetraphosphate + phosphate  (cytoplasm)
   Genes: APA1

643. ATP adenylyltransferase
   GDP + GTP + H+ → P(1),P(4)-bis(5'-guanosyl) tetraphosphate + phosphate  (cytoplasm)
   Genes: APA1

644. C-s24 sterol reductase
   ergosta-5,7,22,24(28)-tetraen-3beta-ol + H+ + NADPH → ergosterol + NADP(+)  (endoplasmic reticulum)
   Genes: ERG4

645. carnitine O-acetyltransferase
   CoA + O-acetylcarnitine → (R)-carnitine + acetyl-CoA  (mitochondrion)
   Genes: CAT2

646. catalase
   2 hydrogen peroxide → 2 H2O + oxygen  (cytoplasm)
   Genes: CTT1

647. catalase
   2 hydrogen peroxide → 2 H2O + oxygen  (peroxisome)
   Genes: CTA1

648. cis-prenyltransferase step 01
   farnesyl diphosphate + isopentenyl diphosphate → diphosphate + geranylgeranyl diphosphate  (lipid particle)
   Genes: RER2 or SRT1

649. cis-prenyltransferase step 02
   geranylgeranyl diphosphate + isopentenyl diphosphate → diphosphate + pentaprenyl diphosphate  (lipid particle)
   Genes: RER2 or SRT1

650. cis-prenyltransferase step 03
   isopentenyl diphosphate + pentaprenyl diphosphate → diphosphate + hexaprenyl diphosphate  (lipid particle)
   Genes: RER2 or SRT1

651. cis-prenyltransferase step 04
   hexaprenyl diphosphate + isopentenyl diphosphate → diphosphate + heptaprenyl diphosphate  (lipid particle)
   Genes: RER2 or SRT1

652. cis-prenyltransferase step 05
   heptaprenyl diphosphate + isopentenyl diphosphate → diphosphate + octaprenyl diphosphate  (lipid particle)
   Genes: RER2 or SRT1

653. cis-prenyltransferase step 06
   isopentenyl diphosphate + octaprenyl diphosphate → diphosphate + nonaprenyl diphosphate  (lipid particle)
   Genes: RER2 or SRT1

654. cis-prenyltransferase step 07
   isopentenyl diphosphate + nonaprenyl diphosphate → decaprenyl diphosphate + diphosphate  (lipid particle)
   Genes: RER2 or SRT1

655. cis-prenyltransferase step 08
   decaprenyl diphosphate + isopentenyl diphosphate → diphosphate + undecaprenyl diphosphate  (lipid particle)
   Genes: RER2 or SRT1

656. cis-prenyltransferase step 09
   isopentenyl diphosphate + undecaprenyl diphosphate → diphosphate + dodecaprenyl diphosphate  (lipid particle)
   Genes: RER2 or SRT1

657. cis-prenyltransferase step 10
   dodecaprenyl diphosphate + isopentenyl diphosphate → diphosphate + tridecaprenyl diphosphate  (lipid particle)
   Genes: RER2 or SRT1

658. cis-prenyltransferase step 11
   isopentenyl diphosphate + tridecaprenyl diphosphate → diphosphate + tetradecaprenyl diphosphate  (lipid particle)
   Genes: RER2 or SRT1

659. cis-prenyltransferase step 12
   isopentenyl diphosphate + tetradecaprenyl diphosphate → diphosphate + pentadecaprenyl diphosphate  (lipid particle)
   Genes: RER2 or SRT1

660. cis-prenyltransferase step 13
   isopentenyl diphosphate + pentadecaprenyl diphosphate → diphosphate + hexadecaprenyl diphosphate  (lipid particle)
   Genes: RER2 or SRT1

661. cis-prenyltransferase step 14
   hexadecaprenyl diphosphate + isopentenyl diphosphate ⇌ diphosphate + heptadecaprenyl diphosphate  (lipid particle)
   Genes: RER2 or SRT1

662. cis-prenyltransferase step 15
   heptadecaprenyl diphosphate + isopentenyl diphosphate ⇌ diphosphate + octadecaprenyl diphosphate  (lipid particle)
   Genes: RER2 or SRT1

663. cis-prenyltransferase step 16
   isopentenyl diphosphate + octadecaprenyl diphosphate → diphosphate + nonadecaprenyl diphosphate  (lipid particle)
   Genes: RER2 or SRT1

664. cis-prenyltransferase step 17
   isopentenyl diphosphate + nonadecaprenyl diphosphate → diphosphate + icosaprenyl diphosphate  (lipid particle)
   Genes: RER2 or SRT1

665. cis-prenyltransferase step 18
   icosaprenyl diphosphate + isopentenyl diphosphate → diphosphate + henicosaprenyl diphosphate  (lipid particle)
   Genes: RER2 or SRT1

666. cis-prenyltransferase step 19
   henicosaprenyl diphosphate + isopentenyl diphosphate → diphosphate + docosaprenyl diphosphate  (lipid particle)
   Genes: RER2 or SRT1

667. isa dolichol
   docosaprenyl diphosphate → dolichol  (lipid particle)

668. isa dolichol
   henicosaprenyl diphosphate → 0.954545 dolichol  (lipid particle)

669. isa dolichol
   icosaprenyl diphosphate → 0.909091 dolichol  (lipid particle)

670. isa dolichol
   nonadecaprenyl diphosphate → 0.863636 dolichol  (lipid particle)

671. isa dolichol
   octadecaprenyl diphosphate → 0.818182 dolichol  (lipid particle)

672. isa dolichol
   heptadecaprenyl diphosphate → 0.772727 dolichol  (lipid particle)

673. isa dolichol
   hexadecaprenyl diphosphate → 0.727273 dolichol  (lipid particle)

674. isa dolichol
   pentadecaprenyl diphosphate → 0.681818 dolichol  (lipid particle)

675. isa dolichol
   tetradecaprenyl diphosphate → 0.636364 dolichol  (lipid particle)

676. citrate to cis-aconitate(3-), cytoplasmic
   citrate ⇌ cis-aconitate + H2O  (cytoplasm)
   Genes: ACO1

677. spontaneous cis-aconitate(3-) to trans-aconitate
   cis-aconitate ⇌ trans-aconitate  (cytoplasm)

678. cis-aconitate(3-) to isocitrate
   cis-aconitate + H2O ⇌ isocitrate  (cytoplasm)
   Genes: ACO1

679. isocitrate lyase
   isocitrate → glyoxylate + succinate  (cytoplasm)
   Genes: ICL1

680. D-arabinose 1-dehydrogenase (NAD)
   D-arabinose + NAD → D-arabinono-1,4-lactone + H+ + NADH  (cytoplasm)
   Genes: ARA2

681. D-sorbitol dehydrogenase (D-fructose producing)
   D-glucitol + NAD → D-fructose + H+ + NADH  (cytoplasm)
   Genes: SOR1

682. hexokinase (D-fructose:ATP)
   ATP + D-fructose → ADP + D-fructose 6-phosphate + H+  (cytoplasm)
   Genes: HXK1 or HXK2

683. deoxyribokinase
   2-deoxy-D-ribose + ATP → 2-deoxy-D-ribose 5-phosphate + ADP + H+  (cytoplasm)
   Genes: RBK1

684. dihydrofolate reductase
   dihydrofolic acid + H+ + NADPH → NADP(+) + THF  (mitochondrion)
   Genes: DFR1

685. dihydroneopterin aldolase
   7,8-dihydroneopterin → 2-amino-6-(hydroxymethyl)-7,8-dihydropteridin-4-ol + glycolaldehyde  (mitochondrion)
   Genes: FOL1

686. 2-amino-4-hydroxy-6-hydroxymethyldihydropteridine diphosphokinase
   2-amino-6-(hydroxymethyl)-7,8-dihydropteridin-4-ol + ATP → (2-amino-4-hydroxy-7,8-dihydropteridin-6-yl)methyl trihydrogen diphosphate + AMP + H+  (mitochondrion)
   Genes: FOL1

687. dihydropteroate synthase
   (2-amino-4-hydroxy-7,8-dihydropteridin-6-yl)methyl trihydrogen diphosphate + 4-aminobenzoate → 7,8-dihydropteroate + diphosphate  (mitochondrion)
   Genes: FOL1

688. dihydropteroate synthase
   2-amino-6-(hydroxymethyl)-7,8-dihydropteridin-4-ol + 4-aminobenzoate → 7,8-dihydropteroate + H2O  (mitochondrion)
   Genes: FOL1

689. dolichyl-phosphate-mannose--protein mannosyltransferase
   dolichyl D-mannosyl phosphate → dolichyl phosphate + H+ + mannan  (endoplasmic reticulum)
   Genes: (PMT2 and PMT1) or PMT5 or PMT4 or PMT3

690. GPI-anchor assembly, step 5
   6-(alpha-D-glucosaminyl)-O-acyl-1-phosphatidyl-1D-myo-inositol + dolichyl D-mannosyl phosphate ⇌ 6-O-[alpha-D-mannosyl-(1->4)-alpha-D-glucosaminyl]-O-acyl-1-phosphatidyl-1D-myo-inositol + dolichyl phosphate  (endoplasmic reticulum)
   Genes: PBN1 and GPI14

691. GPI-anchor assembly, step 6
   6-O-[alpha-D-mannosyl-(1->4)-alpha-D-glucosaminyl]-O-acyl-1-phosphatidyl-1D-myo-inositol + phosphatidylethanolamine ⇌ 6-O-{2-O-[(2-aminoethyl)phosphoryl]-alpha-D-mannosyl-(1->4)-alpha-D-glucosaminyl}-O-acyl-1-phosphatidyl-1D-myo-inositol  (endoplasmic reticulum)
   Genes: MCD4

692. GPI-anchor assembly, step 7
   6-O-{2-O-[(2-aminoethyl)phosphoryl]-alpha-D-mannosyl-(1->4)-alpha-D-glucosaminyl}-O-acyl-1-phosphatidyl-1D-myo-inositol + dolichyl D-mannosyl phosphate ⇌ 6-O-{alpha-D-mannosyl-(1->6)-2-O-[(2-aminoethyl)phosphoryl]-alpha-D-mannosyl-(1->4)-alpha-D-glucosaminyl}-O-acyl-1-phosphatidyl-1D-myo-inositol + dolichyl phosphate  (endoplasmic reticulum)
   Genes: GPI18

693. GPI-anchor assembly, step 8
   6-O-{alpha-D-mannosyl-(1->6)-2-O-[(2-aminoethyl)phosphoryl]-alpha-D-mannosyl-(1->4)-alpha-D-glucosaminyl}-O-acyl-1-phosphatidyl-1D-myo-inositol + dolichyl D-mannosyl phosphate ⇌ 6-O-{alpha-D-mannosyl-(1->2)-alpha-D-mannosyl-(1->6)-2-O-[(2-aminoethyl)phosphoryl]-alpha-D-mannosyl-(1->4)-alpha-D-glucosaminyl}-O-acyl-1-phosphatidyl-1D-myo-inositol  (endoplasmic reticulum)
   Genes: GPI10

694. GPI-anchor assembly, step 9
   6-O-{alpha-D-mannosyl-(1->2)-alpha-D-mannosyl-(1->6)-2-O-[(2-aminoethyl)phosphoryl]-alpha-D-mannosyl-(1->4)-alpha-D-glucosaminyl}-O-acyl-1-phosphatidyl-1D-myo-inositol + phosphatidylethanolamine ⇌ 6-[6-(2-aminoethylphosphoryl)-alpha-mannosyl-(1->6)-2-(2-aminoethylphosphoryl)-alpha-mannosyl-(1->6)-alpha-2-(2-aminoethylphosphoryl)mannosyl-(1->4)-alpha-glucosaminyl]-O-acyl-1-phosphatidyl-1D-myo-inositol + diglyceride  (endoplasmic reticulum)
   Genes: GPI11 or GPI13

695. endopolygalacturonase
   H2O + pectin → D-galacturonate  (extracellular)
   Genes: PGU1

696. ethanolamine kinase
   ATP + ethanolamine → ADP + H+ + O-phosphoethanolamine  (cytoplasm)
   Genes: EKI1 or CKI1

697. exo-1,3-beta-glucan glucohydrase
   (1->3)-beta-D-glucan + H2O → D-glucose  (extracellular)
   Genes: EXG2 or BGL2 or EXG1 or DSE4 or SPR1

698. galactokinase
   ATP + D-galactose → ADP + alpha-D-galactose 1-phosphate + H+  (cytoplasm)
   Genes: GAL1

699. galactose-1-phosphate uridylyltransferase
   alpha-D-galactose 1-phosphate + H+ + UTP → diphosphate + UDP-D-galactose  (cytoplasm)
   Genes: GAL7

700. glucan 1,4-alpha-glucosidase, vacuole
   glycogen + H2O → D-glucose  (vacuole)
   Genes: SGA1

701. glycerophosphodiester phosphodiesterase (glycerophosphocholine)
   H2O + sn-glycero-3-phosphocholine → choline + glycerol 3-phosphate + H+  (cytoplasm)
   Genes: GDE1

702. choline kinase
   ATP + choline → ADP + choline phosphate + H+  (cytoplasm)
   Genes: CKI1

703. GPI-anchor assembly, step 2
   6-(N-acetyl-alpha-D-glucosaminyl)-1-phosphatidyl-1D-myo-inositol + H2O ⇌ 6-(alpha-D-glucosaminyl)-1-phosphatidyl-1D-myo-inositol + acetate + H+  (endoplasmic reticulum)
   Genes: GPI12

704. acylation of GPI inositol at 2 position, GPI-anchor assembly, step 3
   6-(alpha-D-glucosaminyl)-1-phosphatidyl-1D-myo-inositol + palmitoyl-CoA ⇌ 6-(alpha-D-glucosaminyl)-O-acyl-1-phosphatidyl-1D-myo-inositol + CoA  (endoplasmic reticulum)
   Genes: GWT1

705. GTP cyclohydrolase I
   GTP + H2O → 7,8-dihydroneopterin 3'-triphosphate + formate + H+  (cytoplasm)
   Genes: FOL2

706. alkaline phosphatase (dihydroneopterin)
   7,8-dihydroneopterin 3'-triphosphate + 3 H2O → 7,8-dihydroneopterin + 2 H+ + 3 phosphate  (cytoplasm)
   Genes: PHO8

707. dihydroneopterin triphosphate pyrophosphatase
   7,8-dihydroneopterin 3'-triphosphate + H2O → 7,8-dihydroneopterin 3'-phosphate + diphosphate + H+  (cytoplasm)

708. dihydroneopterin monophosphate dephosphorylase
   7,8-dihydroneopterin 3'-phosphate + H2O → 7,8-dihydroneopterin + phosphate  (cytoplasm)
   Genes: GET3

709. GTP cyclohydrolase II
   GTP + 3 H2O → 2,5-diamino-4-hydroxy-6-(5-phosphoribosylamino)pyrimidine + diphosphate + formate + 2 H+  (cytoplasm)
   Genes: RIB1

710. 2,5-diamino-6-ribosylamino-4(3H)-pyrimidinone 5'-phosphate reductase (NADPH)
   2,5-diamino-4-hydroxy-6-(5-phosphoribosylamino)pyrimidine + H+ + NADPH → 2,5-diamino-6-(5-phosphono)ribitylamino-4(3H)-pyrimidinone + NADP(+)  (cytoplasm)
   Genes: RIB7

711. 2,5-diamino-6-ribitylamino-4(3H)-pyrimidinone 5'-phosphate deaminase
   2,5-diamino-6-(5-phosphono)ribitylamino-4(3H)-pyrimidinone + H+ + H2O → 5-amino-6-(5-phosphoribitylamino)uracil + ammonium  (cytoplasm)
   Genes: RIB2

712. pyrimidine phosphatase
   5-amino-6-(5-phosphoribitylamino)uracil + H2O → 5-amino-6-(D-ribitylamino)uracil + phosphate  (cytoplasm)

713. hexokinase (D-mannose:ATP)
   ATP + D-mannose → ADP + D-mannose 6-phosphate + H+  (cytoplasm)
   Genes: HXK1 or HXK2

714. phosphomannomutase
   D-mannose 1-phosphate ⇌ D-mannose 6-phosphate  (cytoplasm)
   Genes: SEC53

715. histidyl-tRNA synthetase
   ATP + L-histidine + tRNA(His), mitchondrial → AMP + diphosphate + His-tRNA(His)  (mitochondrion)
   Genes: HTS1

716. hydrogen peroxide reductase (thioredoxin)
   hydrogen peroxide + TRX1 → 2 H2O + TRX1 disulphide  (peroxisome)
   Genes: (TRX2 and AHP1) or (TRX1 and AHP1)

717. hydroxyacylglutathione hydrolase
   (R)-S-lactoylglutathione + H2O → (R)-lactate + glutathione + H+  (mitochondrion)
   Genes: GLO4

718. (R)-lactate:ferricytochrome-c 2-oxidoreductase
   (R)-lactate + 2 ferricytochrome c → 2 ferrocytochrome c + pyruvate  (mitochondrion)
   Genes: (DLD2 and CYC7) or (DLD2 and CYC1)

719. ferrocytochrome-c:hydrogen-peroxide oxidoreductase
   2 ferrocytochrome c + hydrogen peroxide → 2 ferricytochrome c + 2 H2O  (mitochondrion)
   Genes: (CYC7 and CCP1) or (CYC1 and CCP1)

720. glutathione peroxidase, mitochondria
   2 glutathione + hydrogen peroxide ⇌ glutathione disulfide + 2 H2O  (mitochondrion)
   Genes: GRX5

721. glutathione oxidoreductase
   glutathione disulfide + H+ + NADPH → 2 glutathione + NADP(+)  (mitochondrion)
   Genes: GRX5 and GLR1

722. inorganic diphosphatase
   diphosphate + H2O → H+ + 2 phosphate  (cytoplasm)
   Genes: IPP1

723. inorganic diphosphatase
   diphosphate + H2O → H+ + 2 phosphate  (mitochondrion)
   Genes: PPA2

724. IPS phospholipase C
   H2O + mannosylinositol phosphorylceramide A (C24) → ceramide-1 (C24) + mannose-1D-myo-inositol 1-phosphate  (endoplasmic reticulum)
   Genes: ISC1

725. ceramide-1 hydroxylase (24C)
   ceramide-1 (C24) + H+ + NADPH + oxygen → ceramide-2 (C24) + H2O + NADP(+)  (endoplasmic reticulum)
   Genes: SUR2

726. ceramide-3 synthase (24C)
   ceramide-2 (C24) + H+ + NADPH + oxygen → ceramide-3 (C24) + H2O + NADP(+)  (endoplasmic reticulum)
   Genes: SCS7

727. ceramide-4 synthase (24C)
   ceramide-3 (C24) + H+ + NADPH + oxygen → ceramide-4 (C24) + H2O + NADP(+)  (endoplasmic reticulum)
   Genes: SCS7

728. dihydroceramidase
   ceramide-2 (C24) → lignoceric acid + phytosphingosine  (endoplasmic reticulum)
   Genes: YDC1

729. dihydroceramidase
   lignoceric acid + sphinganine ⇌ ceramide-1 (C24)  (endoplasmic reticulum)
   Genes: YDC1

730. ceramide-1 hydroxylase (24C)
   ceramide-1 (C24) + H+ + NADPH + oxygen → ceramide-2' (C24) + H2O + NADP(+)  (endoplasmic reticulum)
   Genes: SCS7

731. phytoceramidase
   lignoceric acid + phytosphingosine → ceramide-2 (C24)  (endoplasmic reticulum)
   Genes: YPC1

732. ceramide-2 synthase (24C)
   phytosphingosine + tetracosanoyl-CoA → ceramide-2 (C24) + CoA + H+  (endoplasmic reticulum)
   Genes: (LAG1 and LIP1) or (LAC1 and LIP1)

733. ceramide-2 synthase (26C)
   hexacosanoyl-CoA + phytosphingosine → ceramide-2 (C26) + CoA + H+  (endoplasmic reticulum)
   Genes: (LAG1 and LIP1) or (LAC1 and LIP1)

734. ceramide-3 synthase (26C)
   ceramide-2 (C26) + H+ + NADPH + oxygen → ceramide-3 (C26) + H2O + NADP(+)  (endoplasmic reticulum)
   Genes: SCS7

735. ceramide-4 synthase (26C)
   ceramide-3 (C26) + H+ + NADPH + oxygen → ceramide-4 (C26) + H2O + NADP(+)  (endoplasmic reticulum)
   Genes: SCS7

736. dihydroceramidase
   ceramide-2 (C26) → cerotic acid + phytosphingosine  (endoplasmic reticulum)
   Genes: YDC1

737. dihydroceramidase
   cerotic acid + sphinganine ⇌ ceramide-1 (C26)  (endoplasmic reticulum)
   Genes: YDC1

738. ceramide-1 hydroxylase (26C)
   ceramide-1 (C26) + H+ + NADPH + oxygen → ceramide-2 (C26) + H2O + NADP(+)  (endoplasmic reticulum)
   Genes: SUR2

739. ceramide-1 hydroxylase (26C)
   ceramide-1 (C26) + H+ + NADPH + oxygen → ceramide-2' (C26) + H2O + NADP(+)  (endoplasmic reticulum)
   Genes: SCS7